Cardiolipin Biosynthesis CL(14:0/14:1(11Z)/16:0/22:0) (PW008344)

Organism: Saccharomyces cerevisiae S288C
Source: YMDB

Proteins
Probable 1-acyl-sn-glycerol-3-phosphate acyltransferase (SLC1, YDL052C, P33333); Glycerol-3-phosphate O-acyltransferase 1 (GPT1, YBL011W, P32784); Glycerol-3-phosphate O-acyltransferase 2 (GPT2, YKR067W, P36148); Lysophospholipid acyltransferase (ALE1, YOR175C, Q08548); CDP-diacylglycerol--glycerol-3-phosphate 3-phosphatidyltransferase (PGS1, YCL004W, P25578); Phosphatidate cytidylyltransferase (CDS1, YBR029C, P38221); Cardiolipin synthase (CRD1, YDL142C, Q07560); Lipase 5 (TGL5, YOR081C, Q12043); Lipase 4 (TGL4, YKR089C, P36165); Phosphatidylglycerophosphatase GEP4, mitochondrial (GEP4, YHR100C, P38812); Taz1p (N1NWI7); Cld1p (N1P9W4); Mitochondrial distribution and morphology protein 35 (MDM35, YKL053C-A, O60200); Mitochondrial distribution and morphology protein 10 (MDM10, YAL010C, P18409); Maintenance of mitochondrial morphology protein 1 (MMM1, YLL006W, P41800); Mitochondrial distribution and morphology protein 34 (MDM34, YGL219C, P53083); Phosphatidate cytidylyltransferase, mitochondrial (TAM41, YGR046W, P53230); Protein UPS1, mitochondrial (UPS1, YLR193C, Q05776); Lysophosphatidic acid:oleoyl-CoA acyltransferase 1 (LOA1, YPR139C, Q06508); Mitochondrial distribution and morphology protein 12 (MDM12, YOL009C, Q92328)

Metabolites
Coenzyme A; Glycerol 3-phosphate; Pyrophosphate; LPA(16:0/0:0); Cytidine triphosphate; Palmityl-CoA; Dihydroxyacetone phosphate; Cytidine monophosphate; NADPH; NADP; hexadec-2-enoyl-CoA; palmitoyl-CoA; hydron; water; phosphate; PA(16:0/16:1(9Z)); CL(14:0/14:1(11Z)/16:0/22:0); 1-MLCL(0:0/16:0/16:0/16:0); 2-MLCL(16:0/16:0/16:0/0:0); CDP-DG(14:0/14:1(11Z)); CDP-DG(16:0/22:0); PA(14:0/14:1(11Z)); PGP(16:0/16:0); PG(16:0/16:0); Glycerone phosphate

Reactions of these enzymes among the pathway's metabolites
1. PA(14:0/14:1(11Z)) + Hydrogen Ion + Cytidine triphosphate => Pyrophosphate + CDP-DG(14:0/14:1(11Z)); enzyme: Phosphatidate cytidylyltransferase (CDS1), Phosphatidate cytidylyltransferase, mitochondrial (TAM41)
2. CDP-DG(14:0/14:1(11Z)) + Glycerol 3-phosphate => PGP(16:0/16:0) + Hydrogen Ion + Cytidine monophosphate; enzyme: CDP-diacylglycerol--glycerol-3-phosphate 3-phosphatidyltransferase (PGS1)
3. PGP(16:0/16:0) + water => phosphate + PG(16:0/16:0); enzyme: Phosphatidylglycerophosphatase GEP4, mitochondrial (GEP4)
4. PG(16:0/16:0) + CDP-DG(16:0/22:0) => Cytidine monophosphate + Hydrogen Ion + CL(14:0/14:1(11Z)/16:0/22:0); enzyme: Cardiolipin synthase (CRD1)
5. CL(14:0/14:1(11Z)/16:0/22:0) => 1-MLCL(0:0/16:0/16:0/16:0); enzyme: Cld1p (N1P9W4)
6. 2-MLCL(16:0/16:0/16:0/0:0) => CL(14:0/14:1(11Z)/16:0/22:0); enzyme: Taz1p (N1NWI7)